One subsystem of ModelinRefCondition_3mop_c (bgoli/cbmpy-dev), a genome-scale metabolic model of an organism or community that the file does not name: 11 reactions.
The model file names no subsystems; reactions are grouped by the subsystem or pathway that their identifiers have in BiGG, VMH, KEGG or MetaCyc, so a group may be only a fragment of its pathway.

- H+ + 0.5 O2 + Nicotinamide adenine dinucleotide phosphate - reduced → H2O + Nicotinamide adenine dinucleotide phosphate in the cytosol. Mehler reaction (EC 1.6.3.2), no gene assigned.
- 2 Ferrocytochrome c6 [thylakoid lumen] + 2 Oxidized ferredoxin [cytosol] + 2 Photon [cytosol] → 2 Ferricytochrome c6 [thylakoid lumen] + 2 Reduced ferredoxin [cytosol]. photosystem I (ferrocytochrome), no gene assigned.
- H+ + Nicotinamide adenine dinucleotide phosphate + 2 Reduced ferredoxin ⇌ Nicotinamide adenine dinucleotide phosphate - reduced + 2 Oxidized ferredoxin in the cytosol. ferredoxin---NADP+ reductase (EC 1.18.1.2), no gene assigned.
- 2 Plastocyanin(Cu+) [thylakoid lumen] + 2 Oxidized ferredoxin [cytosol] + 2 Photon [cytosol] → 2 Plastocyanin(Cu2+) [thylakoid lumen] + 2 Reduced ferredoxin [cytosol]. photosystem I (plastocyanin), no gene assigned.
- 2 H+ [cytosol] + Plastoquinone [thylakoid lumen] + 2 Reduced ferredoxin [cytosol] → Plastoquinol [thylakoid lumen] + 2 Oxidized ferredoxin [cytosol]. Cyclic Electron Flow, no gene assigned.
- Plastoquinol + 0.5 O2 → Plastoquinone + H2O in the thylakoid lumen. cytochrome oxidase bd (plastocianine-8_ 2 protons) (lumen), no gene assigned.
- 2 H+ [cytosol] + Plastoquinone [thylakoid lumen] + H2O [thylakoid lumen] + 2 Photon [cytosol] → 2 H+ [thylakoid lumen] + Plastoquinol [thylakoid lumen] + 0.5 O2 [thylakoid lumen]. photosystem II, no gene assigned.
- 2 H+ [cytosol] + Plastoquinol [thylakoid lumen] + 2 Plastocyanin(Cu2+) [thylakoid lumen] → 4 H+ [thylakoid lumen] + Plastoquinone [thylakoid lumen] + 2 Plastocyanin(Cu+) [thylakoid lumen]. cytochrome b6/f complex, no gene assigned.
- 4 H+ [cytosol] + 2 Plastocyanin(Cu+) [thylakoid lumen] + 0.5 O2 [thylakoid lumen] → 2 H+ [thylakoid lumen] + 2 Plastocyanin(Cu2+) [thylakoid lumen] + H2O [thylakoid lumen]. cytochrome c oxidase, synechocystis (2 protons), no gene assigned.
- 2 H+ [cytosol] + 2 Ferricytochrome c6 [thylakoid lumen] + Plastoquinol [thylakoid lumen] → 4 H+ [thylakoid lumen] + 2 Ferrocytochrome c6 [thylakoid lumen] + Plastoquinone [thylakoid lumen]. cytochrome b6/f complex, no gene assigned.
- 4 H+ [cytosol] + 2 Ferrocytochrome c6 [thylakoid lumen] + 0.5 O2 [thylakoid lumen] → 2 H+ [thylakoid lumen] + 2 Ferricytochrome c6 [thylakoid lumen] + H2O [thylakoid lumen]. cytochrome c oxidase, synechocystis (2 protons), no gene assigned.

Subsystem: Photosynthesis